Galactose metabolism in Micrococcus luteus NCTC 2665
Subsystem of AGORA 1.03 Micrococcus luteus NCTC 2665, a genome-scale metabolic model of Micrococcus luteus NCTC 2665. It holds 3 reactions and 5 genes.

- 2-Dehydro-3-deoxy-D-galactonate 6-phosphate <=> Glyceraldehyde 3-phosphate + pyruvate in the cytosol. 2-dehydro-3-deoxy-6-phosphogalactonate aldolase (EC 4.1.2.21, 4.1.2.55), encoded by g.1629.peg.577.
- D-Glucose 1-phosphate + H+ + UTP <=> Diphosphate + UDPglucose in the cytosol. UTP-Glucose-1-Phosphate Uridylyltransferase, encoded by g.1629.peg.2093.
- UDPglucose <=> UDP-D-galactose(2-) in the cytosol. UDPglucose 4-Epimerase (EC 5.1.3.2), encoded by g.1629.peg.857 or g.1629.peg.952 or g.1629.peg.1984.